Pathway: Sulfur cycle - Neotabrizicola shimadae
KEGG pathway nsm01320
Organism: Neotabrizicola shimadae (Prokaryotes > Bacteria > Alphaproteobacteria > Neotabrizicola)
The steps and any description are KEGG's general ones. This genome's genes are matched to them by orthology.
Class: Pathway map

[Reactions]
- Sulfate => Adenylyl sulfate. ATP + Sulfate <=> Diphosphate + Adenylyl sulfate (R00529, EC 2.7.7.4). Catalysed by sulfate adenylyltransferase: JO391_01260.
- 3'-Phosphoadenylyl sulfate => Sulfite. Thioredoxin + 3'-Phosphoadenylyl sulfate <=> Thioredoxin disulfide + Sulfite + Adenosine 3',5'-bisphosphate (R02021, EC 1.8.4.8). Catalysed by phosphoadenosine phosphosulfate reductase: JO391_07620.
- Sulfite => Hydrogen sulfide. Hydrogen sulfide + 3 NADP+ + 3 H2O <=> Sulfite + 3 NADPH + 3 H+ (R00858, EC 1.8.1.2). Catalysed by sulfite reductase (NADPH) hemoprotein beta-component: JO391_07615.
- Hydrogen sulfide => L-Cysteine. O-Acetyl-L-serine + Hydrogen sulfide <=> L-Cysteine + Acetate (R00897, EC 2.5.1.47). Catalysed by cysteine synthase: JO391_08870.
- Links S,S-Dimethyl-beta-propiothetin and Acrylic acid + Dimethyl sulfide. S,S-Dimethyl-beta-propiothetin <=> Dimethyl sulfide + Acrylic acid (R02574, EC 4.4.1.3). Catalysed by dimethylpropiothetin dethiomethylase: JO391_19115.

[Modules complete in this genome]
- Cysteine biosynthesis, serine => cysteine (M00021)
